De Novo Triacylglycerol Biosynthesis TG(20:0/i-14:0/22:0) (SMP0034138, PW035040)

Organism: Homo sapiens
Category: Metabolite Pathway / Metabolic

Description
A triglyceride (TG, triacylglycerol, TAG, or triacylglyceride) is an ester derived from glycerol and three fatty acids. Triglycerides are the main constituents of body fat in humans and other animals, as well as vegetable fat. They are also present in the blood to enable the bidirectional transference of adipose fat and blood glucose from the liver, and are a major component of human skin oils. (Wikipedia) De novo biosynthesis of triglycerides is also known as the phosphatidic acid pathway, and it is mainly associated with the liver and adipose tissue. All membrane-localized enzymes are coloured dark green in the image. First, dihydroxyacetone phosphate (or glycerone phosphate) from glycolysis is used by the cytosolic enzyme glycerol-3-phosphate dehydrogenase [NAD(+)] to synthesize sn-glycerol 3-phosphate. Second, the mitochondrial outer membrane enzyme glycerol-3-phosphate acyltransferase esterifies an acyl-group to the sn-1 position of sn-glycerol 3-phosphate to form 1-acyl-sn-glycerol 3-phosphate (lysophosphatidic acid or LPA). The next three steps are localized to the endoplasmic reticulum membrane. The enzyme 1-acyl-sn-glycerol-3-phosphate acyltransferase converts LPA into phosphatidic acid (1,2-diacyl-sn-glycerol 3-phosphate) by esterifying an acyl-group to the sn-2 position of the glycerol backbone. Next, magnesium-dependent phosphatidate phosphatase catalyzes the conversion of phosphatidic acid into diacylglycerol. Last, the enzyme diacylglycerol O-acyltransferase synthesizes triacylglycerol from diacylglycerol and a fatty acyl-CoA.

Proteins
Glycerol-3-phosphate acyltransferase 1, mitochondrial (GPAM, Q9HCL2); Glycerol-3-phosphate dehydrogenase [NAD(+)], cytoplasmic (GPD1, P21695); 1-acyl-sn-glycerol-3-phosphate acyltransferase alpha (AGPAT1, Q99943); Diacylglycerol O-acyltransferase 1 (DGAT1, O75907); Phosphatidate phosphatase LPIN1 (LPIN1, Q14693)

Metabolites
Coenzyme A; DG(20:0/i-14:0/0:0); Dihydroxyacetone phosphate; Docosanoyl-CoA; Eicosanoyl-CoA; Glycerol 3-phosphate; Hydrogen Ion; Isotetradecanoyl-CoA; LPA(20:0/0:0); NAD; NADH; PA(20:0/i-14:0); Phosphate; TG(20:0/i-14:0/22:0); Water

Reactions and transport
1. NADH + Dihydroxyacetone phosphate + Hydrogen Ion => NAD + Glycerol 3-phosphate; catalyst: Glycerol-3-phosphate dehydrogenase [NAD(+)], cytoplasmic (GPD1)
2. Eicosanoyl-CoA + Glycerol 3-phosphate => Coenzyme A + LPA(20:0/0:0); catalyst: Glycerol-3-phosphate acyltransferase 1, mitochondrial (GPAM)
3. LPA(20:0/0:0) + Isotetradecanoyl-CoA => Coenzyme A + PA(20:0/i-14:0); catalyst: 1-acyl-sn-glycerol-3-phosphate acyltransferase alpha (AGPAT1)
4. Water + PA(20:0/i-14:0) => DG(20:0/i-14:0/0:0) + Phosphate; catalyst: Phosphatidate phosphatase LPIN1 (LPIN1)
5. DG(20:0/i-14:0/0:0) + Docosanoyl-CoA => Coenzyme A + TG(20:0/i-14:0/22:0); catalyst: Diacylglycerol O-acyltransferase 1 (DGAT1)

Linked pathways
Glycolysis via Dihydroxyacetone phosphate

References
PMID 18238778, PMID 21873652, PMID 16214399, PMID 8944226, PMID 24549054, PMID 7772607, PMID 14702039, PMID 17974005